# Novobiocin biosynthesis - Streptococcus suis SC070731 (serotype 2)
KEGG pathway ssus00401
Organism: Streptococcus suis SC070731 (serotype 2) (Prokaryotes > Bacteria > Bacilli > Streptococcus)
Projected from a reference pathway through KEGG orthologs, so not all of it need apply to this organism.
Class: Metabolism > Biosynthesis of other secondary metabolites

Reactions
- L-Tyrosine <=> 3-(4-Hydroxyphenyl)pyruvate. L-Tyrosine + 2-Oxoglutarate <=> 3-(4-Hydroxyphenyl)pyruvate + L-Glutamate (R00734, EC 2.6.1.9). Catalysed by histidinol-phosphate aminotransferase: NJAUSS_0861.
- Prephenate => 3-(4-Hydroxyphenyl)pyruvate. Prephenate + NAD+ <=> 3-(4-Hydroxyphenyl)pyruvate + CO2 + NADH + H+ (R01728, EC 1.3.1.12). Catalysed by prephenate dehydrogenase: NJAUSS_1164.
